Lysine degradation - Salmonella enterica subsp. enterica serovar Typhimurium DT2
KEGG pathway senr00310
Organism: Salmonella enterica subsp. enterica serovar Typhimurium DT2 (Prokaryotes > Bacteria > Enterobacteria > Salmonella)
The steps and any description are KEGG's general ones. This genome's genes are matched to them by orthology.
Class: Metabolism > Amino acid metabolism

Lysine degradation, bacteria, L-lysine => succinate (module M00956, complete in this genome):
1. L-Lysine => Cadaverine. L-Lysine <=> Cadaverine + CO2 (R00462, EC 4.1.1.18). Catalysed by lysine decarboxylase: cadA (STMDT2_25201), ldcC (STMDT2_02361).
2. Cadaverine => 5-Aminopentanal. Cadaverine + 2-Oxoglutarate <=> 5-Aminopentanal + L-Glutamate (R12214, EC 2.6.1.82). Catalysed by putrescine aminotransferase: STMDT2_31111.
3. 5-Aminopentanal => 5-Aminopentanoate. 5-Aminopentanal + NAD+ + H2O <=> 5-Aminopentanoate + NADH + H+ (R12215, EC 1.2.1.19). Catalysed by aminobutyraldehyde dehydrogenase: STMDT2_15201.
4. 5-Aminopentanoate <=> 5-Oxopentanoate. 5-Aminopentanoate + 2-Oxoglutarate <=> 5-Oxopentanoate + L-Glutamate (R02274, EC 2.6.1.48). Catalysed by 4-aminobutyrate aminotransferase / (S)-3-amino-2-methylpropionate transaminase / 5-aminovalerate transaminase: gabT (STMDT2_26971).
5. 5-Oxopentanoate <=> Glutarate. 5-Oxopentanoate + NAD+ + H2O <=> Glutarate + NADH + H+ (R02401, EC 1.2.1.20). Catalysed by succinate-semialdehyde dehydrogenase / glutarate-semialdehyde dehydrogenase: STMDT2_43671, gabD (STMDT2_26961).
6. Glutarate + 2-Oxoglutarate => (S)-2-Hydroxyglutarate + Succinate. Glutarate + 2-Oxoglutarate + Oxygen <=> (S)-2-Hydroxyglutarate + Succinate + CO2 (R12216, EC 1.14.11.64). Catalysed by glutarate dioxygenase: csiD (STMDT2_26941).
7. (S)-2-Hydroxyglutarate => 2-Oxoglutarate. (S)-2-Hydroxyglutarate + Quinone <=> 2-Oxoglutarate + Hydroquinone (R12217, EC 1.1.5.13). Catalysed by (S)-2-hydroxyglutarate dehydrogenase: ygaF (STMDT2_26951).

Lysine degradation, bacteria, L-lysine => glutarate => succinate/acetyl-CoA (module M00957, partly present):
1. L-Lysine => 5-Aminopentanamide. Reaction R00449. No gene is listed for this step.
2. 5-Aminopentanamide => 5-Aminopentanoate. Reaction R02273. No gene is listed for this step.
3. 5-Aminopentanoate <=> 5-Oxopentanoate. Reaction R02274 (gabT), as in step 4 of module M00956.
4. 5-Oxopentanoate <=> Glutarate. Reaction R02401 (STMDT2_43671, gabD), as in step 5 of module M00956.
5. Glutarate + 2-Oxoglutarate => (S)-2-Hydroxyglutarate + Succinate. Reaction R12216 (csiD), as in step 6 of module M00956.
6. (S)-2-Hydroxyglutarate => 2-Oxoglutarate. Reaction R12217 (ygaF), as in step 7 of module M00956.
7. From the product of step 4: Glutarate => Glutaryl-CoA. Reaction R13035. No gene is listed for this step.
8. Glutaryl-CoA => Crotonoyl-CoA. Reaction R02488. No gene is listed for this step.
9. Crotonoyl-CoA => (S)-3-Hydroxybutanoyl-CoA. (S)-3-Hydroxybutanoyl-CoA <=> Crotonoyl-CoA + H2O (R03026, EC 4.2.1.17). Catalysed by 3-hydroxyacyl-CoA dehydrogenase / enoyl-CoA hydratase / 3-hydroxybutyryl-CoA epimerase: STMDT2_23571; 3-hydroxyacyl-CoA dehydrogenase / enoyl-CoA hydratase / 3-hydroxybutyryl-CoA epimerase / enoyl-CoA isomerase: fadB (STMDT2_38501).
10. (S)-3-Hydroxybutanoyl-CoA <=> Acetoacetyl-CoA. (S)-3-Hydroxybutanoyl-CoA + NAD+ <=> Acetoacetyl-CoA + NADH + H+ (R01975, EC 1.1.1.35). Catalysed by 3-hydroxyacyl-CoA dehydrogenase / enoyl-CoA hydratase / 3-hydroxybutyryl-CoA epimerase: STMDT2_23571; 3-hydroxyacyl-CoA dehydrogenase / enoyl-CoA hydratase / 3-hydroxybutyryl-CoA epimerase / enoyl-CoA isomerase: fadB.
11. Acetoacetyl-CoA => Acetyl-CoA. 2 Acetyl-CoA <=> CoA + Acetoacetyl-CoA (R00238, EC 2.3.1.9). Catalysed by acetyl-CoA C-acetyltransferase: yqeF (STMDT2_29181).

Further reactions:
- L-Lysine <=> D-Lysine (R00460, EC 5.1.1.10). Catalysed by amino-acid racemase: ygeA (STMDT2_29141).
- 2-Oxoadipate => (R)-2-Hydroxyglutarate. 2-Oxoadipate + Oxygen <=> (R)-2-Hydroxyglutarate + CO2 (R13011, EC 1.13.11.93). Catalysed by 2-oxoadipate dioxygenase/decarboxylase: STMDT2_15471.
- (R)-2-Hydroxyglutarate <=> 2-Oxoglutarate (R13036, EC 1.1.-.-). Catalysed by (R)-2-hydroxyglutarate dehydrogenase: STMDT2_12971.
- [Dihydrolipoyllysine-residue succinyltransferase] S-glutaryldihydrolipoyllysine => Glutaryl-CoA. Glutaryl-CoA + Enzyme N6-(dihydrolipoyl)lysine <=> CoA + [Dihydrolipoyllysine-residue succinyltransferase] S-glutaryldihydrolipoyllysine (R02571, EC 2.3.1.61). Catalysed by 2-oxoglutarate dehydrogenase E2 component (dihydrolipoamide succinyltransferase): sucB (STMDT2_07201).
- Enzyme N6-(dihydrolipoyl)lysine => Enzyme N6-(lipoyl)lysine. Enzyme N6-(dihydrolipoyl)lysine + NAD+ <=> Enzyme N6-(lipoyl)lysine + NADH + H+ (R07618, EC 1.8.1.4). Catalysed by dihydrolipoyl dehydrogenase: lpdA (STMDT2_01561).
- D-Lysine => Cadaverine. D-Lysine <=> Cadaverine + CO2 (R12305, EC 4.1.1.116). Catalysed by D-ornithine/D-lysine decarboxylase: STMDT2_23291.

Compounds on the reference map, across all species:
Acetyl-CoA; 2-Oxoglutarate; Glycine; Succinate; L-Lysine; Thiamin diphosphate; Butanoyl-CoA; Acetoacetate; 2-Oxoadipate; Acetoacetyl-CoA; L-Pipecolate; 5-Aminopentanoate; N6-(L-1,3-Dicarboxypropyl)-L-lysine; (S)-2,3,4,5-Tetrahydropyridine-2-carboxylate; Carnitine; Glutarate; Glutaryl-CoA; D-Lysine; Crotonoyl-CoA; L-2-Aminoadipate; 5-Aminopentanamide; (R)-2-Hydroxyglutarate; (3S)-3,6-Diaminohexanoate; (S)-3-Hydroxybutanoyl-CoA; 4-Trimethylammoniobutanal; 4-Trimethylammoniobutanoate; (3S,5S)-3,5-Diaminohexanoate; Procollagen 5-hydroxy-L-lysine; (3S)-3-Hydroxy-N6,N6,N6-trimethyl-L-lysine; Cadaverine; Protein lysine; N6-Acetyl-L-lysine; 5-Acetamidopentanoate; (S)-2-Hydroxyglutarate; 6-Amino-2-oxohexanoate; 5-Oxopentanoate; 5-Phosphooxy-L-lysine; (S)-5-Amino-3-oxohexanoic acid; N6,N6,N6-Trimethyl-L-lysine; D-Lysopine; L-2-Aminoadipate 6-semialdehyde; Delta1-Piperideine-2-carboxylate; 5-(D-Galactosyloxy)-L-lysine-procollagen; (2R,5S)-2,5-Diaminohexanoate; L-3-Aminobutyryl-CoA; Protein N6-methyl-L-lysine; Protein N6,N6-dimethyl-L-lysine; Protein N6,N6,N6-trimethyl-L-lysine; 6-Acetamido-2-oxohexanoate; 2-Amino-5-oxohexanoate; [Dihydrolipoyllysine-residue succinyltransferase] S-glutaryldihydrolipoyllysine; 5-Aminopentanal; Enzyme N6-(lipoyl)lysine; Enzyme N6-(dihydrolipoyl)lysine; L-Hydroxylysine; 4-Carboxy-1-hydroxybutyryl-ThPP

Modules complete in this genome:
- Lysine degradation, bacteria, L-lysine => succinate (M00956)

Related pathways:
- Citrate cycle (TCA cycle); Lysine biosynthesis; Biotin metabolism
